Thiamine metabolism in Listeria monocytogenes ATCC 19115
Subsystem of Listeria_monocytogenes_4b_F2365 (opencobra/cobratoolbox), a genome-scale metabolic model of Listeria monocytogenes ATCC 19115. It holds 4 reactions and 6 genes.

- ATP + 4-Methyl-5-(2-hydroxyethyl)-thiazole → H+ + ADP + 4-Methyl-5-(2-phosphoethyl)-thiazole in the cytosol. hydroxyethylthiazole kinase (EC 2.7.1.50), encoded by 265669.14.peg.333.
- H+ + 4-Methyl-5-(2-phosphoethyl)-thiazole + 2-Methyl-4-amino-5-hydroxymethylpyrimidine diphosphate → Diphosphate + Thiamin monophosphate in the cytosol. thiamine-phosphate diphosphorylase (EC 2.5.1.3), encoded by 265669.14.peg.335.
- ATP + L-cysteine + 1-deoxy-D-xylulose 5-phosphate + L-tyrosine → H2O + H+ + CO2 + AMP + Diphosphate + L-alanine + 4-Methyl-5-(2-phosphoethyl)-thiazole + 4-Hydroxy-benzyl alcohol in the cytosol. thiazole phosphate synthesis, encoded by 265669.14.peg.2030 or 265669.14.peg.1524 or 265669.14.peg.1604.
- ATP + Thiamin → H+ + Thiamine diphosphate + AMP in the cytosol. Thiamin pyrophosphokinase (EC 2.7.6.2), encoded by 265669.14.peg.1831.

Genes: 265669.14.peg.333, 265669.14.peg.2030, 265669.14.peg.1524, 265669.14.peg.1604, 265669.14.peg.1831, 265669.14.peg.335